Pathway: Metabolic pathways - Croceicoccus naphthovorans (part 1 of 7)
KEGG pathway cna01100
Organism: Croceicoccus naphthovorans (Prokaryotes > Bacteria > Alphaproteobacteria > Croceicoccus)
Derived from the reference map by orthology, which does not show that the pathway is active here.
Only part of this genome's gene assignments is listed here.
Class: Pathway map

## Fatty acid biosynthesis, elongation (module M00083, complete in this genome)
Step 1: Acetyl-[acyl-carrier protein] + Malonyl-[acyl-carrier protein] <=> Acetoacetyl-[acp]. Acetyl-[acyl-carrier protein] + Malonyl-[acyl-carrier protein] <=> Acetoacetyl-[acp] + CO2 + Acyl-carrier protein (R04355, EC 2.3.1.179). Catalysed by 3-oxoacyl-[acyl-carrier-protein] synthase II: AB433_11130.
Step 2: Acetoacetyl-[acp] <=> (3R)-3-Hydroxybutanoyl-[acyl-carrier protein]. (3R)-3-Hydroxybutanoyl-[acyl-carrier protein] + NADP+ <=> Acetoacetyl-[acp] + NADPH + H+ (R04533, EC 1.1.1.100). Catalysed by 3-oxoacyl-[acyl-carrier protein] reductase: AB433_04695, AB433_04785, AB433_05860, AB433_11865.
Step 3: (3R)-3-Hydroxybutanoyl-[acyl-carrier protein] <=> But-2-enoyl-[acyl-carrier protein]. (3R)-3-Hydroxybutanoyl-[acyl-carrier protein] <=> But-2-enoyl-[acyl-carrier protein] + H2O (R04428, EC 4.2.1.59). Catalysed by 3-hydroxyacyl-[acyl-carrier-protein] dehydratase: AB433_12485.
Step 4: But-2-enoyl-[acyl-carrier protein] <=> Butyryl-[acp]. Butyryl-[acp] + NAD+ <=> But-2-enoyl-[acyl-carrier protein] + NADH + H+ (R04429, EC 1.3.1.9). Catalysed by enoyl-[acyl-carrier protein] reductase I: AB433_16250; enoyl-[acyl-carrier protein] reductase II: AB433_02175. Alternatively: Butyryl-[acp] + NADP+ <=> But-2-enoyl-[acyl-carrier protein] + NADPH + H+ (R04430, EC 1.3.1.10). Catalysed by enoyl-[acyl-carrier protein] reductase I: AB433_16250.
Step 5: Butyryl-[acp] + Malonyl-[acyl-carrier protein] <=> 3-Oxohexanoyl-[acp]. Butyryl-[acp] + Malonyl-[acyl-carrier protein] <=> 3-Oxohexanoyl-[acp] + CO2 + Acyl-carrier protein (R04952, EC 2.3.1.179). Catalysed by 3-oxoacyl-[acyl-carrier-protein] synthase II: AB433_11130.
Step 6: 3-Oxohexanoyl-[acp] <=> (3R)-3-Hydroxyhexanoyl-[acyl-carrier protein]. (3R)-3-Hydroxyhexanoyl-[acyl-carrier protein] + NADP+ <=> 3-Oxohexanoyl-[acp] + NADPH + H+ (R04953, EC 1.1.1.100). Catalysed by 3-oxoacyl-[acyl-carrier protein] reductase: AB433_04695, AB433_04785, AB433_05860, AB433_11865.
Step 7: (3R)-3-Hydroxyhexanoyl-[acyl-carrier protein] <=> trans-Hex-2-enoyl-[acp]. (3R)-3-Hydroxyhexanoyl-[acyl-carrier protein] <=> trans-Hex-2-enoyl-[acp] + H2O (R04954, EC 4.2.1.59). Catalysed by 3-hydroxyacyl-[acyl-carrier-protein] dehydratase: AB433_12485.
Step 8: trans-Hex-2-enoyl-[acp] <=> Hexanoyl-[acp]. Hexanoyl-[acp] + NAD+ <=> trans-Hex-2-enoyl-[acp] + NADH + H+ (R04955, EC 1.3.1.9). Catalysed by enoyl-[acyl-carrier protein] reductase I: AB433_16250; enoyl-[acyl-carrier protein] reductase II: AB433_02175. Alternatively: Hexanoyl-[acp] + NADP+ <=> trans-Hex-2-enoyl-[acp] + NADPH + H+ (R04956, EC 1.3.1.10). Catalysed by enoyl-[acyl-carrier protein] reductase I: AB433_16250.
Step 9: Hexanoyl-[acp] + Malonyl-[acyl-carrier protein] <=> 3-Oxooctanoyl-[acp]. Hexanoyl-[acp] + Malonyl-[acyl-carrier protein] <=> 3-Oxooctanoyl-[acp] + CO2 + Acyl-carrier protein (R04957, EC 2.3.1.179). Catalysed by 3-oxoacyl-[acyl-carrier-protein] synthase II: AB433_11130.
Step 10: 3-Oxooctanoyl-[acp] <=> (3R)-3-Hydroxyoctanoyl-[acyl-carrier protein]. (3R)-3-Hydroxyoctanoyl-[acyl-carrier protein] + NADP+ <=> 3-Oxooctanoyl-[acp] + NADPH + H+ (R04536, EC 1.1.1.100). Catalysed by 3-oxoacyl-[acyl-carrier protein] reductase: AB433_04695, AB433_04785, AB433_05860, AB433_11865.
Step 11: (3R)-3-Hydroxyoctanoyl-[acyl-carrier protein] <=> trans-Oct-2-enoyl-[acp]. (3R)-3-Hydroxyoctanoyl-[acyl-carrier protein] <=> trans-Oct-2-enoyl-[acp] + H2O (R04537, EC 4.2.1.59). Catalysed by 3-hydroxyacyl-[acyl-carrier-protein] dehydratase: AB433_12485.
Step 12: trans-Oct-2-enoyl-[acp] <=> Octanoyl-[acp]. Octanoyl-[acp] + NAD+ <=> trans-Oct-2-enoyl-[acp] + NADH + H+ (R04958, EC 1.3.1.9). Catalysed by enoyl-[acyl-carrier protein] reductase I: AB433_16250; enoyl-[acyl-carrier protein] reductase II: AB433_02175. Alternatively: Octanoyl-[acp] + NADP+ <=> trans-Oct-2-enoyl-[acp] + NADPH + H+ (R04959, EC 1.3.1.10). Catalysed by enoyl-[acyl-carrier protein] reductase I: AB433_16250.
Step 13: Octanoyl-[acp] + Malonyl-[acyl-carrier protein] <=> 3-Oxodecanoyl-[acp]. Octanoyl-[acp] + Malonyl-[acyl-carrier protein] <=> 3-Oxodecanoyl-[acp] + CO2 + Acyl-carrier protein (R04960, EC 2.3.1.179). Catalysed by 3-oxoacyl-[acyl-carrier-protein] synthase II: AB433_11130.
Step 14: 3-Oxodecanoyl-[acp] <=> (3R)-3-Hydroxydecanoyl-[acyl-carrier protein]. (3R)-3-Hydroxydecanoyl-[acyl-carrier protein] + NADP+ <=> 3-Oxodecanoyl-[acp] + NADPH (R04534, EC 1.1.1.100). Catalysed by 3-oxoacyl-[acyl-carrier protein] reductase: AB433_04695, AB433_04785, AB433_05860, AB433_11865.
Step 15: (3R)-3-Hydroxydecanoyl-[acyl-carrier protein] <=> trans-Dec-2-enoyl-[acp]. (3R)-3-Hydroxydecanoyl-[acyl-carrier protein] <=> trans-Dec-2-enoyl-[acp] + H2O (R04535, EC 4.2.1.59). Catalysed by 3-hydroxyacyl-[acyl-carrier-protein] dehydratase: AB433_12485.
Step 16: trans-Dec-2-enoyl-[acp] <=> Decanoyl-[acp]. Decanoyl-[acp] + NAD+ <=> trans-Dec-2-enoyl-[acp] + NADH + H+ (R04961, EC 1.3.1.9). Catalysed by enoyl-[acyl-carrier protein] reductase I: AB433_16250; enoyl-[acyl-carrier protein] reductase II: AB433_02175. Alternatively: Decanoyl-[acp] + NADP+ <=> trans-Dec-2-enoyl-[acp] + NADPH + H+ (R04962, EC 1.3.1.10). Catalysed by enoyl-[acyl-carrier protein] reductase I: AB433_16250.
Step 17: Decanoyl-[acp] + Malonyl-[acyl-carrier protein] <=> 3-Oxododecanoyl-[acp]. Decanoyl-[acp] + Malonyl-[acyl-carrier protein] <=> 3-Oxododecanoyl-[acp] + CO2 + Acyl-carrier protein (R04963, EC 2.3.1.179). Catalysed by 3-oxoacyl-[acyl-carrier-protein] synthase II: AB433_11130.
Step 18: 3-Oxododecanoyl-[acp] <=> (3R)-3-Hydroxydodecanoyl-[acyl-carrier protein]. (3R)-3-Hydroxydodecanoyl-[acyl-carrier protein] + NADP+ <=> 3-Oxododecanoyl-[acp] + NADPH + H+ (R04964, EC 1.1.1.100). Catalysed by 3-oxoacyl-[acyl-carrier protein] reductase: AB433_04695, AB433_04785, AB433_05860, AB433_11865.
Step 19: (3R)-3-Hydroxydodecanoyl-[acyl-carrier protein] <=> trans-Dodec-2-enoyl-[acp]. (3R)-3-Hydroxydodecanoyl-[acyl-carrier protein] <=> trans-Dodec-2-enoyl-[acp] + H2O (R04965, EC 4.2.1.59). Catalysed by 3-hydroxyacyl-[acyl-carrier-protein] dehydratase: AB433_12485.
Step 20: trans-Dodec-2-enoyl-[acp] <=> Dodecanoyl-[acyl-carrier protein]. Dodecanoyl-[acyl-carrier protein] + NAD+ <=> trans-Dodec-2-enoyl-[acp] + NADH + H+ (R04724, EC 1.3.1.9). Catalysed by enoyl-[acyl-carrier protein] reductase I: AB433_16250; enoyl-[acyl-carrier protein] reductase II: AB433_02175. Alternatively: Dodecanoyl-[acyl-carrier protein] + NADP+ <=> trans-Dodec-2-enoyl-[acp] + NADPH + H+ (R04725, EC 1.3.1.10). Catalysed by enoyl-[acyl-carrier protein] reductase I: AB433_16250.
Step 21: Dodecanoyl-[acyl-carrier protein] + Malonyl-[acyl-carrier protein] <=> 3-Oxotetradecanoyl-[acp]. Dodecanoyl-[acyl-carrier protein] + Malonyl-[acyl-carrier protein] <=> 3-Oxotetradecanoyl-[acp] + CO2 + Acyl-carrier protein (R04726, EC 2.3.1.179). Catalysed by 3-oxoacyl-[acyl-carrier-protein] synthase II: AB433_11130.
Step 22: 3-Oxotetradecanoyl-[acp] <=> (3R)-3-Hydroxytetradecanoyl-[acyl-carrier protein]. (3R)-3-Hydroxytetradecanoyl-[acyl-carrier protein] + NADP+ <=> 3-Oxotetradecanoyl-[acp] + NADPH + H+ (R04566, EC 1.1.1.100). Catalysed by 3-oxoacyl-[acyl-carrier protein] reductase: AB433_04695, AB433_04785, AB433_05860, AB433_11865.
Step 23: (3R)-3-Hydroxytetradecanoyl-[acyl-carrier protein] <=> trans-Tetradec-2-enoyl-[acp]. (3R)-3-Hydroxytetradecanoyl-[acyl-carrier protein] <=> trans-Tetradec-2-enoyl-[acp] + H2O (R04568, EC 4.2.1.59). Catalysed by 3-hydroxyacyl-[acyl-carrier-protein] dehydratase: AB433_12485.
Step 24: trans-Tetradec-2-enoyl-[acp] <=> Tetradecanoyl-[acp]. Tetradecanoyl-[acp] + NAD+ <=> trans-Tetradec-2-enoyl-[acp] + NADH + H+ (R04966, EC 1.3.1.9). Catalysed by enoyl-[acyl-carrier protein] reductase I: AB433_16250; enoyl-[acyl-carrier protein] reductase II: AB433_02175. Alternatively: Tetradecanoyl-[acp] + NADP+ <=> trans-Tetradec-2-enoyl-[acp] + NADPH + H+ (R04967, EC 1.3.1.10). Catalysed by enoyl-[acyl-carrier protein] reductase I: AB433_16250.
Step 25: Tetradecanoyl-[acp] + Malonyl-[acyl-carrier protein] <=> 3-Oxohexadecanoyl-[acp]. Tetradecanoyl-[acp] + Malonyl-[acyl-carrier protein] <=> 3-Oxohexadecanoyl-[acp] + CO2 + Acyl-carrier protein (R04968, EC 2.3.1.179). Catalysed by 3-oxoacyl-[acyl-carrier-protein] synthase II: AB433_11130.
Step 26: 3-Oxohexadecanoyl-[acp] <=> (3R)-3-Hydroxypalmitoyl-[acyl-carrier protein]. (3R)-3-Hydroxypalmitoyl-[acyl-carrier protein] + NADP+ <=> 3-Oxohexadecanoyl-[acp] + NADPH + H+ (R04543, EC 1.1.1.100). Catalysed by 3-oxoacyl-[acyl-carrier protein] reductase: AB433_04695, AB433_04785, AB433_05860, AB433_11865.
Step 27: (3R)-3-Hydroxypalmitoyl-[acyl-carrier protein] <=> trans-Hexadec-2-enoyl-[acp]. (3R)-3-Hydroxypalmitoyl-[acyl-carrier protein] <=> trans-Hexadec-2-enoyl-[acp] + H2O (R04544, EC 4.2.1.59). Catalysed by 3-hydroxyacyl-[acyl-carrier-protein] dehydratase: AB433_12485.
Step 28: trans-Hexadec-2-enoyl-[acp] <=> Hexadecanoyl-[acp]. Hexadecanoyl-[acp] + NAD+ <=> trans-Hexadec-2-enoyl-[acp] + NADH + H+ (R04969, EC 1.3.1.9). Catalysed by enoyl-[acyl-carrier protein] reductase I: AB433_16250; enoyl-[acyl-carrier protein] reductase II: AB433_02175. Alternatively: Hexadecanoyl-[acp] + NADP+ <=> trans-Hexadec-2-enoyl-[acp] + NADPH + H+ (R04970, EC 1.3.1.10). Catalysed by enoyl-[acyl-carrier protein] reductase I: AB433_16250.

## beta-Oxidation (module M00087, complete in this genome)
Step 1: Palmitoyl-CoA <=> trans-Hexadec-2-enoyl-CoA. Palmitoyl-CoA + FAD <=> trans-Hexadec-2-enoyl-CoA + FADH2 (R01279, EC 1.3.8.7). Catalysed by acyl-CoA dehydrogenase: AB433_04850.
Step 2: trans-Hexadec-2-enoyl-CoA <=> (S)-3-Hydroxyhexadecanoyl-CoA. (S)-3-Hydroxyhexadecanoyl-CoA <=> trans-Hexadec-2-enoyl-CoA + H2O (R04738, EC 4.2.1.17). Catalysed by enoyl-CoA hydratase: AB433_14370.
Step 3: (S)-3-Hydroxyhexadecanoyl-CoA <=> 3-Oxopalmitoyl-CoA. (S)-3-Hydroxyhexadecanoyl-CoA + NAD+ <=> 3-Oxopalmitoyl-CoA + NADH + H+ (R04737, EC 1.1.1.35). Catalysed by 3-hydroxyacyl-CoA dehydrogenase: AB433_05555.
Step 4: 3-Oxopalmitoyl-CoA <=> Tetradecanoyl-CoA + Acetyl-CoA. Tetradecanoyl-CoA + Acetyl-CoA <=> CoA + 3-Oxopalmitoyl-CoA (R03991, EC 2.3.1.16). Catalysed by acetyl-CoA acyltransferase: AB433_04860.
Step 5: Tetradecanoyl-CoA <=> trans-Tetradec-2-enoyl-CoA. Tetradecanoyl-CoA + FAD <=> trans-Tetradec-2-enoyl-CoA + FADH2 (R03990, EC 1.3.8.7). Catalysed by acyl-CoA dehydrogenase: AB433_04850.
Step 6: trans-Tetradec-2-enoyl-CoA <=> (S)-3-Hydroxytetradecanoyl-CoA. (S)-3-Hydroxytetradecanoyl-CoA <=> trans-Tetradec-2-enoyl-CoA + H2O (R04740, EC 4.2.1.17). Catalysed by enoyl-CoA hydratase: AB433_14370.
Step 7: (S)-3-Hydroxytetradecanoyl-CoA <=> 3-Oxotetradecanoyl-CoA. (S)-3-Hydroxytetradecanoyl-CoA + NAD+ <=> 3-Oxotetradecanoyl-CoA + NADH (R04739, EC 1.1.1.35). Catalysed by 3-hydroxyacyl-CoA dehydrogenase: AB433_05555.
Step 8: 3-Oxotetradecanoyl-CoA <=> Lauroyl-CoA + Acetyl-CoA. Lauroyl-CoA + Acetyl-CoA <=> CoA + 3-Oxotetradecanoyl-CoA (R03858, EC 2.3.1.16). Catalysed by acetyl-CoA acyltransferase: AB433_04860.
Step 9: Lauroyl-CoA <=> 2-trans-Dodecenoyl-CoA. Lauroyl-CoA + FAD <=> 2-trans-Dodecenoyl-CoA + FADH2 (R03857, EC 1.3.8.7). Catalysed by acyl-CoA dehydrogenase: AB433_04850.
Step 10: 2-trans-Dodecenoyl-CoA <=> (S)-3-Hydroxydodecanoyl-CoA. (S)-3-Hydroxydodecanoyl-CoA <=> 2-trans-Dodecenoyl-CoA + H2O (R04170, EC 4.2.1.17). Catalysed by enoyl-CoA hydratase: AB433_14370.
Step 11: (S)-3-Hydroxydodecanoyl-CoA <=> 3-Oxododecanoyl-CoA. (S)-3-Hydroxydodecanoyl-CoA + NAD+ <=> 3-Oxododecanoyl-CoA + NADH + H+ (R04741, EC 1.1.1.35). Catalysed by 3-hydroxyacyl-CoA dehydrogenase: AB433_05555.
Step 12: 3-Oxododecanoyl-CoA <=> Decanoyl-CoA + Acetyl-CoA. Decanoyl-CoA + Acetyl-CoA <=> CoA + 3-Oxododecanoyl-CoA (R04742, EC 2.3.1.16). Catalysed by acetyl-CoA acyltransferase: AB433_04860.
Step 13: Decanoyl-CoA <=> trans-Dec-2-enoyl-CoA. Decanoyl-CoA + FAD <=> trans-Dec-2-enoyl-CoA + FADH2 (R04754, EC 1.3.8.7). Catalysed by acyl-CoA dehydrogenase: AB433_04850.
Step 14: trans-Dec-2-enoyl-CoA <=> (S)-Hydroxydecanoyl-CoA. (S)-Hydroxydecanoyl-CoA <=> trans-Dec-2-enoyl-CoA + H2O (R04744, EC 4.2.1.17). Catalysed by enoyl-CoA hydratase: AB433_14370.
Step 15: (S)-Hydroxydecanoyl-CoA <=> 3-Oxodecanoyl-CoA. (S)-Hydroxydecanoyl-CoA + NAD+ <=> 3-Oxodecanoyl-CoA + NADH + H+ (R04743, EC 1.1.1.35). Catalysed by 3-hydroxyacyl-CoA dehydrogenase: AB433_05555.
Step 16: 3-Oxodecanoyl-CoA <=> Octanoyl-CoA + Acetyl-CoA. Octanoyl-CoA + Acetyl-CoA <=> CoA + 3-Oxodecanoyl-CoA (R03778, EC 2.3.1.16). Catalysed by acetyl-CoA acyltransferase: AB433_04860.
Step 17: Octanoyl-CoA <=> trans-Oct-2-enoyl-CoA. Octanoyl-CoA + FAD <=> trans-Oct-2-enoyl-CoA + FADH2 (R03777, EC 1.3.8.7). Catalysed by acyl-CoA dehydrogenase: AB433_04850.
Step 18: trans-Oct-2-enoyl-CoA <=> (S)-3-Hydroxyoctanoyl-CoA. (S)-3-Hydroxyoctanoyl-CoA <=> trans-Oct-2-enoyl-CoA + H2O (R04746, EC 4.2.1.17). Catalysed by enoyl-CoA hydratase: AB433_14370.
Step 19: (S)-3-Hydroxyoctanoyl-CoA <=> 3-Oxooctanoyl-CoA. (S)-3-Hydroxyoctanoyl-CoA + NAD+ <=> 3-Oxooctanoyl-CoA + NADH + H+ (R04745, EC 1.1.1.35). Catalysed by 3-hydroxyacyl-CoA dehydrogenase: AB433_05555.
Step 20: 3-Oxooctanoyl-CoA <=> Hexanoyl-CoA + Acetyl-CoA. Hexanoyl-CoA + Acetyl-CoA <=> CoA + 3-Oxooctanoyl-CoA (R04747, EC 2.3.1.16). Catalysed by acetyl-CoA acyltransferase: AB433_04860.
Step 21: Hexanoyl-CoA <=> trans-Hex-2-enoyl-CoA. Hexanoyl-CoA + FAD <=> trans-Hex-2-enoyl-CoA + FADH2 (R04751, EC 1.3.8.7). Catalysed by acyl-CoA dehydrogenase: AB433_04850.
Step 22: trans-Hex-2-enoyl-CoA <=> (S)-Hydroxyhexanoyl-CoA. (S)-Hydroxyhexanoyl-CoA <=> trans-Hex-2-enoyl-CoA + H2O (R04749, EC 4.2.1.17). Catalysed by enoyl-CoA hydratase: AB433_14370.
Step 23: (S)-Hydroxyhexanoyl-CoA <=> 3-Oxohexanoyl-CoA. (S)-Hydroxyhexanoyl-CoA + NAD+ <=> 3-Oxohexanoyl-CoA + NADH + H+ (R04748, EC 1.1.1.35). Catalysed by 3-hydroxyacyl-CoA dehydrogenase: AB433_05555.
Step 24: 3-Oxohexanoyl-CoA <=> Butanoyl-CoA + Acetyl-CoA. Acetyl-CoA + Butanoyl-CoA <=> CoA + 3-Oxohexanoyl-CoA (R01177, EC 2.3.1.16, 2.3.1.9). Catalysed by acetyl-CoA C-acetyltransferase: AB433_04860, AB433_05160, AB433_10170.
Step 25: Butanoyl-CoA <=> Crotonoyl-CoA. Butanoyl-CoA + FAD <=> FADH2 + Crotonoyl-CoA (R01175, EC 1.3.8.7). Catalysed by acyl-CoA dehydrogenase: AB433_04850.
Step 26: Crotonoyl-CoA <=> (S)-3-Hydroxybutanoyl-CoA. (S)-3-Hydroxybutanoyl-CoA <=> Crotonoyl-CoA + H2O (R03026, EC 4.2.1.17). Catalysed by enoyl-CoA hydratase: AB433_14370.
Step 27: (S)-3-Hydroxybutanoyl-CoA <=> Acetoacetyl-CoA. (S)-3-Hydroxybutanoyl-CoA + NAD+ <=> Acetoacetyl-CoA + NADH + H+ (R01975, EC 1.1.1.35). Catalysed by 3-hydroxyacyl-CoA dehydrogenase: AB433_05555.
Step 28: Acetoacetyl-CoA <=> Acetyl-CoA. 2 Acetyl-CoA <=> CoA + Acetoacetyl-CoA (R00238, EC 2.3.1.16, 2.3.1.9). Catalysed by acetyl-CoA C-acetyltransferase: AB433_04860, AB433_05160, AB433_10170.

## Citrate cycle (TCA cycle, Krebs cycle) (module M00009, complete in this genome)
Step 1: Acetyl-CoA + Oxaloacetate <=> Citrate. Citrate + CoA <=> Acetyl-CoA + H2O + Oxaloacetate (R00351, EC 2.3.3.1). Catalysed by citrate synthase: gltA (AB433_08175).
Step 2: Citrate <=> Isocitrate. Citrate <=> cis-Aconitate + H2O (R01325, EC 4.2.1.3). Catalysed by aconitate hydratase: AB433_16670. Then: Isocitrate <=> cis-Aconitate + H2O (R01900, EC 4.2.1.3). Catalysed by aconitate hydratase: AB433_16670. Alternatively: Citrate <=> Isocitrate (R01324, EC 4.2.1.3). Catalysed by aconitate hydratase: AB433_16670.
Step 3: Isocitrate <=> 2-Oxoglutarate. Isocitrate + NADP+ <=> Oxalosuccinate + NADPH + H+ (R01899, EC 1.1.1.42). Catalysed by isocitrate dehydrogenase: AB433_06125. Then: Oxalosuccinate <=> 2-Oxoglutarate + CO2 (R00268, EC 1.1.1.42). Catalysed by isocitrate dehydrogenase: AB433_06125. Alternatively: Isocitrate + NADP+ <=> 2-Oxoglutarate + CO2 + NADPH + H+ (R00267, EC 1.1.1.42). Catalysed by isocitrate dehydrogenase: AB433_06125.
Step 4: 2-Oxoglutarate + Enzyme N6-(lipoyl)lysine => [Dihydrolipoyllysine-residue succinyltransferase] S-succinyldihydrolipoyllysine. 2-Oxoglutarate + Thiamin diphosphate <=> 3-Carboxy-1-hydroxypropyl-ThPP + CO2 (R00621, EC 1.2.4.2). Catalysed by 2-oxoglutarate dehydrogenase E1 component: sucA (AB433_05915). Then: 3-Carboxy-1-hydroxypropyl-ThPP + Enzyme N6-(lipoyl)lysine <=> [Dihydrolipoyllysine-residue succinyltransferase] S-succinyldihydrolipoyllysine + Thiamin diphosphate (R03316, EC 1.2.4.2). Catalysed by 2-oxoglutarate dehydrogenase E1 component: sucA. Alternatively: 2-Oxoglutarate + Enzyme N6-(lipoyl)lysine <=> [Dihydrolipoyllysine-residue succinyltransferase] S-succinyldihydrolipoyllysine + CO2 (R01700, EC 1.2.4.2). Catalysed by 2-oxoglutarate dehydrogenase E1 component: sucA.
Step 5: [Dihydrolipoyllysine-residue succinyltransferase] S-succinyldihydrolipoyllysine => Succinyl-CoA + Enzyme N6-(dihydrolipoyl)lysine. Succinyl-CoA + Enzyme N6-(dihydrolipoyl)lysine <=> CoA + [Dihydrolipoyllysine-residue succinyltransferase] S-succinyldihydrolipoyllysine (R02570, EC 2.3.1.61). Catalysed by 2-oxoglutarate dehydrogenase E2 component (dihydrolipoamide succinyltransferase): AB433_05910.
Step 6: Enzyme N6-(dihydrolipoyl)lysine <=> Enzyme N6-(lipoyl)lysine. Enzyme N6-(dihydrolipoyl)lysine + NAD+ <=> Enzyme N6-(lipoyl)lysine + NADH + H+ (R07618, EC 1.8.1.4). Catalysed by dihydrolipoyl dehydrogenase: AB433_05905, AB433_08620.
  Alternative to steps 4-5: 2-Oxoglutarate <=> Succinyl-CoA. 2 Reduced ferredoxin + Succinyl-CoA + CO2 + 2 H+ <=> 2 Oxidized ferredoxin + 2-Oxoglutarate + CoA (R01197, EC 1.2.7.11, 1.2.7.3). Catalysed by 2-oxoglutarate/2-oxoacid ferredoxin oxidoreductase subunit alpha: AB433_11605; 2-oxoglutarate/2-oxoacid ferredoxin oxidoreductase subunit beta: AB433_11600.
Step 7: Succinyl-CoA <=> Succinate. ATP + Succinate + CoA <=> ADP + Orthophosphate + Succinyl-CoA (R00405, EC 6.2.1.5). Catalysed by succinyl-CoA synthetase alpha subunit: AB433_05920; succinyl-CoA synthetase beta subunit: sucC (AB433_01405).
Step 8: Succinate <=> Fumarate. Quinone + Succinate <=> Hydroquinone + Fumarate (R02164, EC 1.3.5.1). Catalysed by succinate dehydrogenase flavoprotein subunit: AB433_11690; succinate dehydrogenase iron-sulfur subunit: AB433_07935; succinate dehydrogenase cytochrome b subunit: AB433_11700; succinate dehydrogenase membrane anchor subunit: AB433_11695.
Step 9: Fumarate <=> (S)-Malate. (S)-Malate <=> Fumarate + H2O (R01082, EC 4.2.1.2). Catalysed by fumarate hydratase, class I: AB433_16580; fumarate hydratase, class II: AB433_09100.
Step 10: (S)-Malate <=> Oxaloacetate. (S)-Malate + NAD+ <=> Oxaloacetate + NADH + H+ (R00342, EC 1.1.1.37). Catalysed by malate dehydrogenase: AB433_05925.

## Catechol meta-cleavage, catechol => acetyl-CoA / 4-methylcatechol => propanoyl-CoA (module M00569, complete in this genome)
Step 1: Catechol <=> 2-Hydroxymuconate semialdehyde. Catechol + Oxygen <=> 2-Hydroxymuconate semialdehyde (R00816, EC 1.13.11.2). Catalysed by catechol 2,3-dioxygenase: AB433_18145.
Step 2: 2-Hydroxymuconate semialdehyde <=> 2-Hydroxymuconate. 2-Hydroxymuconate semialdehyde + NAD+ + H2O <=> 2-Hydroxymuconate + NADH + H+ (R02762, EC 1.2.1.85). Catalysed by aminomuconate-semialdehyde/2-hydroxymuconate-6-semialdehyde dehydrogenase: AB433_18135.
Step 3: 2-Hydroxymuconate <=> gamma-Oxalocrotonate (R03966, EC 5.3.2.6). Catalysed by 4-oxalocrotonate tautomerase: AB433_12535, AB433_18110.
Step 4: gamma-Oxalocrotonate <=> 2-Hydroxy-2,4-pentadienoate. gamma-Oxalocrotonate <=> 2-Hydroxy-2,4-pentadienoate + CO2 (R02602, EC 4.1.1.77). Catalysed by 2-oxo-3-hexenedioate decarboxylase: AB433_18115.
  Alternative to steps 2-4: 2-Hydroxymuconate semialdehyde <=> 2-Hydroxy-2,4-pentadienoate. 2-Hydroxy-2,4-pentadienoate + Formate <=> 2-Hydroxymuconate semialdehyde + H2O (R02604, EC 3.7.1.9). Catalysed by 2-hydroxymuconate-semialdehyde hydrolase: AB433_18150.
Step 5: 2-Hydroxy-2,4-pentadienoate <=> 4-Hydroxy-2-oxopentanoate. 2-Hydroxy-2,4-pentadienoate + H2O <=> 4-Hydroxy-2-oxopentanoate (R02601, EC 4.2.1.80). Catalysed by 2-keto-4-pentenoate hydratase: AB433_18130.
Step 6: 4-Hydroxy-2-oxopentanoate <=> Pyruvate + Acetaldehyde. Acetaldehyde + Pyruvate <=> 4-Hydroxy-2-oxopentanoate (R00750, EC 4.1.3.39). Catalysed by 4-hydroxy 2-oxovalerate aldolase: AB433_18120.
Step 7: Acetaldehyde <=> Acetyl-CoA. Acetaldehyde + CoA + NAD+ <=> Acetyl-CoA + NADH + H+ (R00228, EC 1.2.1.10). Catalysed by acetaldehyde dehydrogenase: AB433_18125.
Step 8: New starting compound: 4-Methylcatechol <=> 2-Hydroxy-5-methyl-cis,cis-muconic semialdehyde. 4-Methylcatechol + Oxygen <=> 2-Hydroxy-5-methyl-cis,cis-muconic semialdehyde (R05295, EC 1.13.11.2). Catalysed by catechol 2,3-dioxygenase: AB433_18145.
Step 9: 2-Hydroxy-5-methyl-cis,cis-muconic semialdehyde <=> 2-Hydroxy-5-methyl-cis,cis-muconate. 2-Hydroxy-5-methyl-cis,cis-muconic semialdehyde + NAD+ + H2O <=> 2-Hydroxy-5-methyl-cis,cis-muconate + NADH + H+ (R05353, EC 1.2.1.85). Catalysed by aminomuconate-semialdehyde/2-hydroxymuconate-6-semialdehyde dehydrogenase: AB433_18135.
Step 10: 2-Hydroxy-5-methyl-cis,cis-muconate <=> 2-Oxo-5-methyl-cis-muconate (R05389, EC 5.3.2.6). Catalysed by 4-oxalocrotonate tautomerase: AB433_12535, AB433_18110.
Step 11: 2-Oxo-5-methyl-cis-muconate <=> 2-Hydroxy-cis-hex-2,4-dienoate. 2-Oxo-5-methyl-cis-muconate <=> 2-Hydroxy-cis-hex-2,4-dienoate + CO2 (R05374, EC 4.1.1.77). Catalysed by 2-oxo-3-hexenedioate decarboxylase: AB433_18115.
  Alternative to steps 9-11: 2-Hydroxy-5-methyl-cis,cis-muconic semialdehyde <=> 2-Hydroxy-cis-hex-2,4-dienoate. 2-Hydroxy-5-methyl-cis,cis-muconic semialdehyde + H2O <=> Formate + 2-Hydroxy-cis-hex-2,4-dienoate (R05865, EC 3.7.1.9). Catalysed by 2-hydroxymuconate-semialdehyde hydrolase: AB433_18150.
Step 12: 2-Hydroxy-cis-hex-2,4-dienoate <=> 4-Hydroxy-2-oxohexanoic acid. Reaction R05864.
Step 13: 4-Hydroxy-2-oxohexanoic acid <=> Pyruvate + Propanal. Reaction R05298.
Step 14: Propanal <=> Propanoyl-CoA. Reaction R09097.

## Valine/isoleucine biosynthesis, pyruvate => valine / 2-oxobutanoate => isoleucine (module M00019, complete in this genome)
Step 1: Pyruvate <=> (S)-2-Acetolactate. (S)-2-Acetolactate + CO2 <=> 2 Pyruvate (R00226, EC 2.2.1.6). Catalysed by acetolactate synthase I/II/III large subunit: AB433_06840; acetolactate synthase I/III small subunit: AB433_06835.
Step 2: (S)-2-Acetolactate <=> 3-Hydroxy-3-methyl-2-oxobutanoic acid (R05071, EC 1.1.1.86). Catalysed by ketol-acid reductoisomerase: AB433_06830.
Step 3: 3-Hydroxy-3-methyl-2-oxobutanoic acid => (R)-2,3-Dihydroxy-3-methylbutanoate. (R)-2,3-Dihydroxy-3-methylbutanoate + NADP+ <=> 3-Hydroxy-3-methyl-2-oxobutanoic acid + NADPH + H+ (R04440, EC 1.1.1.86). Catalysed by ketol-acid reductoisomerase: AB433_06830.
  Alternative to steps 2-3: (S)-2-Acetolactate => (R)-2,3-Dihydroxy-3-methylbutanoate. (R)-2,3-Dihydroxy-3-methylbutanoate + NADP+ <=> (S)-2-Acetolactate + NADPH + H+ (R04439, EC 1.1.1.86). Catalysed by ketol-acid reductoisomerase: AB433_06830.
Step 4: (R)-2,3-Dihydroxy-3-methylbutanoate <=> 3-Methyl-2-oxobutanoic acid. (R)-2,3-Dihydroxy-3-methylbutanoate <=> 3-Methyl-2-oxobutanoic acid + H2O (R04441, EC 4.2.1.9). Catalysed by dihydroxy-acid dehydratase: AB433_11460.
Step 5: 3-Methyl-2-oxobutanoic acid <=> L-Valine. L-Valine + 2-Oxoglutarate <=> 3-Methyl-2-oxobutanoic acid + L-Glutamate (R01214, EC 2.6.1.42). Catalysed by branched-chain amino acid aminotransferase: AB433_12325.
Step 6: New starting compound: 2-Oxobutanoate <=> (S)-2-Aceto-2-hydroxybutanoate. Pyruvate + 2-Oxobutanoate <=> (S)-2-Aceto-2-hydroxybutanoate + CO2 (R08648, EC 2.2.1.6). Catalysed by acetolactate synthase I/II/III large subunit: AB433_06840; acetolactate synthase I/III small subunit: AB433_06835.
Step 7: (S)-2-Aceto-2-hydroxybutanoate <=> (R)-3-Hydroxy-3-methyl-2-oxopentanoate (R05069, EC 1.1.1.86). Catalysed by ketol-acid reductoisomerase: AB433_06830.
Step 8: (R)-3-Hydroxy-3-methyl-2-oxopentanoate => (R)-2,3-Dihydroxy-3-methylpentanoate. (R)-2,3-Dihydroxy-3-methylpentanoate + NADP+ <=> (R)-3-Hydroxy-3-methyl-2-oxopentanoate + NADPH + H+ (R05068, EC 1.1.1.86). Catalysed by ketol-acid reductoisomerase: AB433_06830.
Step 9: (R)-2,3-Dihydroxy-3-methylpentanoate <=> (S)-3-Methyl-2-oxopentanoic acid. (R)-2,3-Dihydroxy-3-methylpentanoate <=> (S)-3-Methyl-2-oxopentanoic acid + H2O (R05070, EC 4.2.1.9). Catalysed by dihydroxy-acid dehydratase: AB433_11460.
Step 10: (S)-3-Methyl-2-oxopentanoic acid <=> L-Isoleucine. L-Isoleucine + 2-Oxoglutarate <=> (S)-3-Methyl-2-oxopentanoic acid + L-Glutamate (R02199, EC 2.6.1.42). Catalysed by branched-chain amino acid aminotransferase: AB433_12325.

## De novo purine biosynthesis, PRPP + glutamine => IMP (module M00048, complete in this genome)
Step 1: 5-Phospho-alpha-D-ribose 1-diphosphate + L-Glutamine <=> 5-Phosphoribosylamine. 5-Phosphoribosylamine + Diphosphate + L-Glutamate <=> L-Glutamine + 5-Phospho-alpha-D-ribose 1-diphosphate + H2O (R01072, EC 2.4.2.14). Catalysed by amidophosphoribosyltransferase: AB433_11565.
Step 2: 5-Phosphoribosylamine <=> 5'-Phosphoribosylglycinamide. ATP + 5-Phosphoribosylamine + Glycine <=> ADP + Orthophosphate + 5'-Phosphoribosylglycinamide (R04144, EC 6.3.4.13). Catalysed by phosphoribosylamine---glycine ligase: AB433_16005.
Step 3: 5'-Phosphoribosylglycinamide <=> 5'-Phosphoribosyl-N-formylglycinamide. 10-Formyltetrahydrofolate + 5'-Phosphoribosylglycinamide <=> Tetrahydrofolate + 5'-Phosphoribosyl-N-formylglycinamide (R04325, EC 2.1.2.2). Catalysed by phosphoribosylglycinamide formyltransferase 1: AB433_03090.
Step 4: 5'-Phosphoribosyl-N-formylglycinamide <=> 2-(Formamido)-N1-(5'-phosphoribosyl)acetamidine. ATP + 5'-Phosphoribosyl-N-formylglycinamide + L-Glutamine + H2O <=> ADP + Orthophosphate + 2-(Formamido)-N1-(5'-phosphoribosyl)acetamidine + L-Glutamate (R04463, EC 6.3.5.3). Catalysed by phosphoribosylformylglycinamidine synthase subunit PurS: AB433_03170; phosphoribosylformylglycinamidine synthase subunit PurQ / glutaminase: AB433_03165; phosphoribosylformylglycinamidine synthase subunit PurL: AB433_06860.
Step 5: 2-(Formamido)-N1-(5'-phosphoribosyl)acetamidine <=> Aminoimidazole ribotide. ATP + 2-(Formamido)-N1-(5'-phosphoribosyl)acetamidine <=> ADP + Orthophosphate + Aminoimidazole ribotide (R04208, EC 6.3.3.1). Catalysed by phosphoribosylformylglycinamidine cyclo-ligase: AB433_03100.
Step 6: Aminoimidazole ribotide <=> 5-Carboxyamino-1-(5-phospho-D-ribosyl)imidazole. ATP + Aminoimidazole ribotide + HCO3- <=> ADP + Orthophosphate + 5-Carboxyamino-1-(5-phospho-D-ribosyl)imidazole (R07404, EC 6.3.4.18). Catalysed by 5-(carboxyamino)imidazole ribonucleotide synthase: AB433_01450.
Step 7: 5-Carboxyamino-1-(5-phospho-D-ribosyl)imidazole <=> 1-(5-Phospho-D-ribosyl)-5-amino-4-imidazolecarboxylate (R07405, EC 5.4.99.18). Catalysed by 5-(carboxyamino)imidazole ribonucleotide mutase: purE (AB433_01455).
Step 8: 1-(5-Phospho-D-ribosyl)-5-amino-4-imidazolecarboxylate <=> 1-(5'-Phosphoribosyl)-5-amino-4-(N-succinocarboxamide)-imidazole. ATP + 1-(5-Phospho-D-ribosyl)-5-amino-4-imidazolecarboxylate + L-Aspartate <=> ADP + Orthophosphate + 1-(5'-Phosphoribosyl)-5-amino-4-(N-succinocarboxamide)-imidazole (R04591, EC 6.3.2.6). Catalysed by phosphoribosylaminoimidazole-succinocarboxamide synthase: AB433_03185.
Step 9: 1-(5'-Phosphoribosyl)-5-amino-4-(N-succinocarboxamide)-imidazole <=> 1-(5'-Phosphoribosyl)-5-amino-4-imidazolecarboxamide. 1-(5'-Phosphoribosyl)-5-amino-4-(N-succinocarboxamide)-imidazole <=> Fumarate + 1-(5'-Phosphoribosyl)-5-amino-4-imidazolecarboxamide (R04559, EC 4.3.2.2). Catalysed by adenylosuccinate lyase: AB433_06250.
Step 10: 1-(5'-Phosphoribosyl)-5-amino-4-imidazolecarboxamide <=> 1-(5'-Phosphoribosyl)-5-formamido-4-imidazolecarboxamide. 10-Formyltetrahydrofolate + 1-(5'-Phosphoribosyl)-5-amino-4-imidazolecarboxamide <=> Tetrahydrofolate + 1-(5'-Phosphoribosyl)-5-formamido-4-imidazolecarboxamide (R04560, EC 2.1.2.3). Catalysed by phosphoribosylaminoimidazolecarboxamide formyltransferase / IMP cyclohydrolase: purH (AB433_01555).
Step 11: 1-(5'-Phosphoribosyl)-5-formamido-4-imidazolecarboxamide <=> IMP. IMP + H2O <=> 1-(5'-Phosphoribosyl)-5-formamido-4-imidazolecarboxamide (R01127, EC 3.5.4.10). Catalysed by phosphoribosylaminoimidazolecarboxamide formyltransferase / IMP cyclohydrolase: purH.

## Glycolysis (Embden-Meyerhof pathway), glucose => pyruvate (module M00001, complete in this genome)
Step 1: alpha-D-Glucose <=> alpha-D-Glucose 6-phosphate. ATP + alpha-D-Glucose <=> ADP + alpha-D-Glucose 6-phosphate (R01786, EC 2.7.1.2). Catalysed by glucokinase: AB433_05545.
Step 2: alpha-D-Glucose 6-phosphate <=> D-Fructose 6-phosphate (R13199, EC 5.3.1.9). Catalysed by glucose-6-phosphate isomerase: AB433_11350.
Step 3: D-Fructose 6-phosphate <=> D-Fructose 1,6-bisphosphate. ATP + D-Fructose 6-phosphate <=> ADP + D-Fructose 1,6-bisphosphate (R00756, EC 2.7.1.11). Catalysed by 6-phosphofructokinase 2: AB433_07175, AB433_14825.
Step 4: D-Fructose 1,6-bisphosphate <=> Glycerone phosphate + D-Glyceraldehyde 3-phosphate (R01068, EC 4.1.2.13). Catalysed by fructose-bisphosphate aldolase, class I: AB433_07865, AB433_14945.
Step 5: Glycerone phosphate <=> D-Glyceraldehyde 3-phosphate. D-Glyceraldehyde 3-phosphate <=> Glycerone phosphate (R01015, EC 5.3.1.1). Catalysed by triosephosphate isomerase (TIM): AB433_08235.
Step 6: D-Glyceraldehyde 3-phosphate <=> 3-Phospho-D-glyceroyl phosphate. D-Glyceraldehyde 3-phosphate + Orthophosphate + NAD+ <=> 3-Phospho-D-glyceroyl phosphate + NADH + H+ (R01061, EC 1.2.1.12, 1.2.1.59). Catalysed by glyceraldehyde 3-phosphate dehydrogenase (phosphorylating): gapA (AB433_07850); glyceraldehyde-3-phosphate dehydrogenase (NAD(P)+) (phosphorylating): AB433_14790. Alternatively: D-Glyceraldehyde 3-phosphate + Orthophosphate + NADP+ <=> 3-Phospho-D-glyceroyl phosphate + NADPH + H+ (R01063, EC 1.2.1.59). Catalysed by glyceraldehyde-3-phosphate dehydrogenase (NAD(P)+) (phosphorylating): AB433_14790.
Step 7: 3-Phospho-D-glyceroyl phosphate <=> 3-Phospho-D-glycerate. ATP + 3-Phospho-D-glycerate <=> ADP + 3-Phospho-D-glyceroyl phosphate (R01512, EC 2.7.2.3). Catalysed by phosphoglycerate kinase: pgk (AB433_07860), pgk (AB433_14955).
Step 8: 3-Phospho-D-glycerate <=> 2-Phospho-D-glycerate. 2-Phospho-D-glycerate <=> 3-Phospho-D-glycerate (R01518, EC 5.4.2.11). Catalysed by 2,3-bisphosphoglycerate-dependent phosphoglycerate mutase: gpmA (AB433_01460).
Step 9: 2-Phospho-D-glycerate <=> Phosphoenolpyruvate. 2-Phospho-D-glycerate <=> Phosphoenolpyruvate + H2O (R00658, EC 4.2.1.11). Catalysed by enolase 1/2/3: eno (AB433_07020).
Step 10: Phosphoenolpyruvate <=> Pyruvate. ATP + Pyruvate <=> ADP + Phosphoenolpyruvate (R00200, EC 2.7.1.40). Catalysed by pyruvate kinase: AB433_02220.

## Histidine biosynthesis, PRPP => histidine (module M00026, complete in this genome)
Step 1: 5-Phospho-alpha-D-ribose 1-diphosphate <=> 1-(5-Phospho-D-ribosyl)-ATP. 1-(5-Phospho-D-ribosyl)-ATP + Diphosphate <=> ATP + 5-Phospho-alpha-D-ribose 1-diphosphate (R01071, EC 2.4.2.17). Catalysed by ATP phosphoribosyltransferase: hisG (AB433_03325).
Step 2: 1-(5-Phospho-D-ribosyl)-ATP <=> Phosphoribosyl-AMP. 1-(5-Phospho-D-ribosyl)-ATP + H2O <=> Phosphoribosyl-AMP + Diphosphate (R04035, EC 3.6.1.31). Catalysed by phosphoribosyl-ATP pyrophosphohydrolase: AB433_07315.
